Lactobacillus rhamnosus strain Lrh1 (Tjmoutinho/Lactobacillus): Chloroalkane and chloroalkene degradation
Organism: Lacticaseibacillus rhamnosus
3 reactions and 3 genes.
The model file names no subsystems; reactions are grouped by the subsystem or pathway that their identifiers have in BiGG, VMH, KEGG or MetaCyc, so a group may be only a fragment of its pathway.

- NAD + trans-3-Chloro-2-propene-1-ol <=> NADH + H+ + 3-Chloroallyl aldehyde in the cytosol. trans-3-Chloro-2-propene-1-ol:NAD+ oxidoreductase (EC 1.1.1.1), encoded by 47715_._149_._peg_._2163 or 47715_._149_._peg_._3250.
- NAD + cis-3-Chloro-2-propene-1-ol <=> NADH + H+ + cis-3-Chloroallyl aldehyde in the cytosol. cis-3-Chloro-2-propene-1-ol:NAD+ oxidoreductase (EC 1.1.1.1), encoded by 47715_._149_._peg_._2163 or 47715_._149_._peg_._3250.
- H2O + Dichloromethane <=> Formaldehyde + 2 H+ + 2 Cl- in the cytosol. dichloromethane chloride-lyase (adding H2O; chloride-hydrolysing; formaldehyde-forming) (EC 4.5.1.3), encoded by 47715_._149_._peg_._458.

Genes: 47715_._149_._peg_._2163, 47715_._149_._peg_._3250, 47715_._149_._peg_._458